Glycerolipid metabolism in Streptococcus mitis
Subsystem of 28037.232 (emmamglass/PATHGENN), a genome-scale metabolic model of Streptococcus mitis. It holds 6 reactions and 9 genes.
The model file names no subsystems; reactions are grouped by the subsystem or pathway that their identifiers have in BiGG, VMH, KEGG or MetaCyc, so a group may be only a fragment of its pathway.
Identifiers like salj:SMD11_0769 are KEGG genes, often of other species, which seem to stand in for this genome's matching genes.

1. Acyl-Coa:1,2-Diacyl-Sn-Glycerol O-Acyltransferase (rxn06145_c), EC 2.3.1.20
   Triglyceride + CoA <=> Acyl-CoA + 1,2-Diacyl-sn-glycerol  (cytosol)
   Genes: salj:SMD11_0769

2. ATP:1,2-diacylglycerol 3-phosphotransferase (rxn06139_c), EC 2.7.1.107
   1,2-Diacyl-sn-glycerol + ATP <=> ADP + H+ + 1,2-diacyl-sn-glycerol 3-phosphate  (cytosol)
   Genes: jeo:JMA_07860 or apr:Apre_0330

3. UDPglucose:1,2-diacylglycerol 3-D-glucosyltransferase (rxn06219_c), EC 2.4.1.157, 2.4.1.336
   UDP-glucose + 1,2-Diacyl-sn-glycerol <=> Glcbeta1->3acyl2Gro + UDP  (cytosol)
   Genes: ocy:OSSY52_22400

4. Phosphatidylglycerol:Membrane-Derived-Oligosaccharide-D-Glucose Glycerophosphotransferase (rxn06850_c), EC 2.7.8.20
   Phosphatidylglycerol + Diglucosyl-diacylglycerol <=> Glycerophosphoglycoglycerolipid + 1,2-Diacyl-sn-glycerol  (cytosol)
   Genes: orn:DV701_17895 or smb:smi_0753

5. Sn-Glycerol-3-Phosphate Phosphohydrolase (rxn00610_c), EC 3.1.3.21
   Glycerol-3-phosphate + H2O => Glycerol + Phosphate  (cytosol)
   Genes: vig:BKP57_15180 or kbs:EPA93_35165

6. ATP:glycerol 3-phosphotransferase (rxn00615_c), EC 2.7.1.30
   ATP + Glycerol <=> ADP + H+ + Glycerol-3-phosphate  (cytosol)
   Genes: std:SPPN_11140

Genes: vig:BKP57_15180, kbs:EPA93_35165, jeo:JMA_07860, apr:Apre_0330, ocy:OSSY52_22400, salj:SMD11_0769, std:SPPN_11140, orn:DV701_17895, smb:smi_0753